Methionine and cysteine metabolism in Helicobacter pylori Hp A 26
Subsystem of AGORA2 Helicobacter pylori Hp A 26, a genome-scale metabolic model of Helicobacter pylori Hp A 26, version 2.01. It holds 13 reactions and 12 genes.
Reactions are grouped by the subsystem they have in other AGORA2 strains.

reaction | equation | compartment | EC | gene rule | PMID
3-Mercaptopyruvate Sulfurtransferase | hydrogen cyanide + 3-mercaptopyruvate → H+ + Pyruvate + thiocyanate | cytoplasm | 2.8.1.2 | WP_000376962.1 or WP_001155595.1 or DV71_RS08550 | -
L-methionine-S-oxide reductase, reversible | L-Methionine Sulfoxide + Reduced thioredoxin ⇌ H2O + L-methionine + Oxidized thioredoxin | cytoplasm | 1.8.4.13, 1.8.4.14 | DV71_RS03710 | -
Methionine Adenosyltransferase | ATP + H2O + L-methionine → S-Adenosyl-L-methionine + phosphate + Diphosphate | cytoplasm | 2.5.1.6 | DV71_RS03570 | -
S-adenosyl-L-methionine:S-adenosyl-L-methionine 3-amino-3-carboxypropyltransferase | 3 S-Adenosyl-L-methionine ⇌ 3 5-Methylthioadenosine + 4 H+ + Nicotianamine | cytoplasm | - | WP_000604227.1 | -
cysteine synthase (Thiosulfate) | O-Acetyl-L-serine + Reduced thioredoxin + thiosulfate(2-) ⇌ Acetate + L-cysteine + H+ + Sulfite + Oxidized thioredoxin | cytoplasm | 2.5.1.47 | WP_000604227.1 | -
Cysteine Desulfhydrase | L-cysteine + H2O → Hydrogen sulfide + Ammonium + Pyruvate | cytoplasm | 4.4.1.1 | DV71_RS03130 or WP_000551104.1 | -
cysteine synthase | O-Acetyl-L-serine + Hydrogen sulfide → Acetate + L-cysteine + H+ | cytoplasm | 2.5.1.47 | 992056.3.139_8.peg | -
3-Mercaptopyruvate:Cyanide Sulfurtransferase | 3-mercaptopyruvate + Sulfite → Pyruvate + thiosulfate(2-) | cytoplasm | 2.8.1.2 | DV71_RS08550 or WP_001155595.1 or WP_000376962.1 | -
S-ribosylhomocysteine cleavage enzyme | S-Ribosyl-L-homocysteine → 4,5-dihydroxy-2,3-pentanedione + L-homocysteine | cytoplasm | 4.4.1.21 | DV71_RS03125 | -
Cystathionine Beta-Synthase | L-homocysteine + L-serine → L-cystathionine + H2O | cytoplasm | 4.2.1.22 | 992056.3.139_8.peg | -
Cystathionine G-Lyase | L-cystathionine + H2O → 2-Oxobutanoate + L-cysteine + Ammonium | cytoplasm | 4.4.1.1 | DV71_RS03130 | -
Serine acetyltransferase (EC 2.3.1.30) | Acetyl-CoA + L-serine → O-Acetyl-L-serine + CoA | cytoplasm | 2.3.1.30 | 992056.3.1275_1.peg | -
L-Serine Ammonia-Lyase Ec:4.3.1.17 | L-serine → Ammonium + Pyruvate | cytoplasm | 4.3.1.17 | DV71_RS03245 and DV71_RS03245 | -

Genes: WP_000604227.1, DV71_RS03130, WP_000551104.1, 992056.3.139_8.peg, DV71_RS08550, WP_001155595.1, WP_000376962.1, DV71_RS03570, DV71_RS03710, DV71_RS03125, 992056.3.1275_1.peg, DV71_RS03245